Phosphate and sulfur in Nosocomiicoccus massiliensis NP2
Subsystem of EMBL GEMs Nosocomiicoccus massiliensis NP2, a genome-scale metabolic model of Nosocomiicoccus massiliensis NP2. It holds 4 reactions and 1 gene.
The model file names no subsystems; reactions are grouped by the subsystem or pathway that their identifiers have in BiGG, VMH, KEGG or MetaCyc, so a group may be only a fragment of its pathway.

reaction | equation | compartment | EC | gene rule | PMID
FDMO_1: FmnRD dependent monooxygenase  methanesulfonate | Methanesulfonate + O2 + Flavin mononucleotide reduced -> Formaldehyde + FMN + H+ + H2O + Sulfite | cytosol | - | WP_040928976.1 | -
SULR_1: Sulfite reductase  NADPH2 | 4 H+ + 3 NADPH + Sulfite -> 3 H2O + Hydrogen sulfide + 3 NADP+ | cytosol | 1.8.1.2 | - | -
FDMO3_1: FMN dependent monooxygenase  hexanesulfonate | O2 + Flavin mononucleotide reduced + Hexanesulfonate -> FMN + H+ + H2O + Sulfite + Hexanal | cytosol | - | WP_040928976.1 | -
FDMO4_1: FMN dependent monooxygenase  taurine | O2 + Taurine + Flavin mononucleotide reduced -> FMN + H+ + H2O + Sulfite + Aminoacetaldehyde | cytosol | - | WP_040928976.1 | -